Transport, extracellular in Ruminococcaceae nov ERR1022443
Subsystem of AGORA2 Ruminococcaceae nov ERR1022443, a genome-scale metabolic model of Ruminococcaceae nov ERR1022443, version 2.01. It holds 88 reactions and 54 genes.

reaction | equation | compartment | EC | gene rule | PMID
Acetaldehyde Reversible Transport | Acetaldehyde [extracellular space] <=> Acetaldehyde [cytosol] | several | - | - | -
L-alanyl-L-aspartate transport via ABC system | L-alanyl-L-aspartate [extracellular space] + ATP [cytosol] + Water [cytosol] => ADP [cytosol] + L-alanyl-L-aspartate [cytosol] + proton [cytosol] + hydrogenphosphate [cytosol] | several | - | ERR1022443.contigs.RAST.CDS.633 | -
L-alanyl-L-glutamine transport via ABC system | L-alanyl-L-glutamine [extracellular space] + ATP [cytosol] + Water [cytosol] => ADP [cytosol] + L-alanyl-L-glutamine [cytosol] + proton [cytosol] + hydrogenphosphate [cytosol] | several | - | ERR1022443.contigs.RAST.CDS.633 | -
L-alanyl-L-glutamate transport via ABC system | L-alanyl-L-glutamate [extracellular space] + ATP [cytosol] + Water [cytosol] => ADP [cytosol] + L-alanyl-L-glutamate [cytosol] + proton [cytosol] + hydrogenphosphate [cytosol] | several | - | ERR1022443.contigs.RAST.CDS.633 | -
L-alanylglycine transport via ABC system | L-alanylglycine [extracellular space] + ATP [cytosol] + Water [cytosol] => ADP [cytosol] + L-alanylglycine [cytosol] + proton [cytosol] + hydrogenphosphate [cytosol] | several | - | ERR1022443.contigs.RAST.CDS.633 | -
L-alanyl-L-histidine transport via ABC system | L-alanyl-L-histidine [extracellular space] + ATP [cytosol] + Water [cytosol] => ADP [cytosol] + L-alanyl-L-histidine [cytosol] + proton [cytosol] + hydrogenphosphate [cytosol] | several | - | ERR1022443.contigs.RAST.CDS.633 | -
L-alanyl-L-leucine transport via ABC system | L-alanyl-L-leucine [extracellular space] + ATP [cytosol] + Water [cytosol] => ADP [cytosol] + L-alanyl-L-leucine [cytosol] + proton [cytosol] + hydrogenphosphate [cytosol] | several | - | ERR1022443.contigs.RAST.CDS.633 | -
L-alanyl-L-threonine transport via ABC system | L-alanyl-L-threonine [extracellular space] + ATP [cytosol] + Water [cytosol] => ADP [cytosol] + L-alanyl-L-threonine [cytosol] + proton [cytosol] + hydrogenphosphate [cytosol] | several | - | ERR1022443.contigs.RAST.CDS.633 | -
L-Alanine Reversible Transport via Proton Symport | L-alanine [extracellular space] + proton [extracellular space] <=> L-alanine [cytosol] + proton [cytosol] | several | - | - | -
L-arabinose transport via ABC system | L-arabinose [extracellular space] + ATP [cytosol] + Water [cytosol] => ADP [cytosol] + L-arabinose [cytosol] + proton [cytosol] + hydrogenphosphate [cytosol] | several | 3.6.3.17 | ((ERR1022443.contigs.RAST.CDS.2591 or ERR1022443.contigs.RAST.CDS.2859 or ERR1022443.contigs.RAST.CDS.2288) and (ERR1022443.contigs.RAST.CDS.1534 or ERR1022443.contigs.RAST.CDS.2592) and (ERR1022443.contigs.RAST.CDS.2590 or ERR1022443.contigs.RAST.CDS.2289)) or ERR1022443.contigs.RAST.CDS.1646 or (unknown gene and ERR1022443.contigs.RAST.CDS.616 and unknown gene) | -
L arginine transport in via proton symport | L-arginine [extracellular space] + proton [extracellular space] => L-arginine [cytosol] + proton [cytosol] | several | - | - | -
L-aspartate reversible transport via proton symport | L-aspartate [extracellular space] + proton [extracellular space] <=> L-aspartate [cytosol] + proton [cytosol] | several | - | - | -
Biotin transport via ABC system | ATP [cytosol] + Biotin [extracellular space] + Water [cytosol] => ADP [cytosol] + Biotin [cytosol] + proton [cytosol] + hydrogenphosphate [cytosol] | several | - | ERR1022443.contigs.RAST.CDS.1795 | -
cadmium transport out via ABC system | ATP [cytosol] + Cadmium [cytosol] + Water [cytosol] => ADP [cytosol] + Cadmium [extracellular space] + proton [cytosol] + hydrogenphosphate [cytosol] | several | 3.6.3.3, 3.6.3.46 | ERR1022443.contigs.RAST.CDS.662 or ERR1022443.contigs.RAST.CDS.2653 or ERR1022443.contigs.RAST.CDS.2448 or ERR1022443.contigs.RAST.CDS.279 or ERR1022443.contigs.RAST.CDS.3190 | -
L-cysteinylglycine transport via ABC system | ATP [cytosol] + L-cysteinylglycine [extracellular space] + Water [cytosol] => ADP [cytosol] + L-cysteinylglycine [cytosol] + proton [cytosol] + hydrogenphosphate [cytosol] | several | - | ERR1022443.contigs.RAST.CDS.633 | -
citrate-ca2[c]:H+ symporter | calcium(2+) [extracellular space] + Citrate [extracellular space] + proton [extracellular space] <=> calcium(2+) [cytosol] + Citrate [cytosol] + proton [cytosol] | several | - | - | -
CO2 Transporter via Diffusion | Carbon dioxide [extracellular space] <=> Carbon dioxide [cytosol] | several | - | - | -
cobalt transport in/out via permease (no H+) | Co2+ [cytosol] <=> Co2+ [extracellular space] | several | - | ERR1022443.contigs.RAST.CDS.1187 | -
M-diaminopimelic acid ABC transport | meso-2,6-Diaminoheptanedioate [extracellular space] + ATP [cytosol] + Water [cytosol] => meso-2,6-Diaminoheptanedioate [cytosol] + ADP [cytosol] + proton [cytosol] + hydrogenphosphate [cytosol] | several | - | - | -
Fatty acid (dodecanoate) transport via facilitated irreversible diffusion | laurate [extracellular space] <=> laurate [cytosol] | several | - | - | -
Dextrin uptake via ABC transporter | ATP [cytosol] + Dextrin [extracellular space] + Water [cytosol] => ADP [cytosol] + Dextrin [cytosol] + proton [cytosol] + hydrogenphosphate [cytosol] | several | - | - | -
ethanol reversible transport via proton symport | Ethanol [extracellular space] + proton [extracellular space] <=> Ethanol [cytosol] + proton [cytosol] | several | - | - | -
iron (II) transport via ABC system | ATP [cytosol] + Fe2+ [extracellular space] + Water [cytosol] => ADP [cytosol] + Fe2+ [cytosol] + proton [cytosol] + hydrogenphosphate [cytosol] | several | - | ERR1022443.contigs.RAST.CDS.1792 or ERR1022443.contigs.RAST.CDS.1584 or ERR1022443.contigs.RAST.CDS.1137 or ERR1022443.contigs.RAST.CDS.1945 or ERR1022443.contigs.RAST.CDS.363 | -
iron (III) transport via ABC system | ATP [cytosol] + Fe3+ [extracellular space] + Water [cytosol] => ADP [cytosol] + Fe3+ [cytosol] + proton [cytosol] + hydrogenphosphate [cytosol] | several | 3.6.3.30 | - | -
Folate Transport via Proton Symport | Folate [extracellular space] + proton [extracellular space] <=> Folate [cytosol] + proton [cytosol] | several | - | - | -
formate transport via diffusion | Formate [extracellular space] <=> Formate [cytosol] | several | - | - | -
D-glucose transport via ABC system | ATP [cytosol] + D-glucose [extracellular space] + Water [cytosol] => ADP [cytosol] + D-glucose [cytosol] + proton [cytosol] + hydrogenphosphate [cytosol] | several | 3.6.3.17 | ((ERR1022443.contigs.RAST.CDS.2289 or ERR1022443.contigs.RAST.CDS.2590) and (ERR1022443.contigs.RAST.CDS.2591 or ERR1022443.contigs.RAST.CDS.2288 or ERR1022443.contigs.RAST.CDS.2859) and (ERR1022443.contigs.RAST.CDS.1534 or ERR1022443.contigs.RAST.CDS.2592)) or ERR1022443.contigs.RAST.CDS.1646 | -
Glycyl-L-asparagine transport via ABC system | ATP [cytosol] + Glycyl-L-asparagine [extracellular space] + Water [cytosol] => ADP [cytosol] + Glycyl-L-asparagine [cytosol] + proton [cytosol] + hydrogenphosphate [cytosol] | several | - | ERR1022443.contigs.RAST.CDS.633 | -
Glycyl-L-aspartate transport via ABC system | ATP [cytosol] + Glycyl-L-aspartate [extracellular space] + Water [cytosol] => ADP [cytosol] + Glycyl-L-aspartate [cytosol] + proton [cytosol] + hydrogenphosphate [cytosol] | several | - | ERR1022443.contigs.RAST.CDS.633 | -
sn-Glycerol 3-phosphate transport via ABC system | ATP [cytosol] + Glycerol 3-phosphate [extracellular space] + Water [cytosol] => ADP [cytosol] + Glycerol 3-phosphate [cytosol] + proton [cytosol] + hydrogenphosphate [cytosol] | several | 3.6.3.20 | ERR1022443.contigs.RAST.CDS.1782 | -
Gly-Cys ABC transporter | ATP [cytosol] + Gly-Cys [extracellular space] + Water [cytosol] => ADP [cytosol] + Gly-Cys [cytosol] + proton [cytosol] + hydrogenphosphate [cytosol] | several | - | ERR1022443.contigs.RAST.CDS.633 | -
Glycyl-L-glutamine transport via ABC system | ATP [cytosol] + Glycyl-L-glutamine [extracellular space] + Water [cytosol] => ADP [cytosol] + Glycyl-L-glutamine [cytosol] + proton [cytosol] + hydrogenphosphate [cytosol] | several | - | ERR1022443.contigs.RAST.CDS.633 | -
Glycyl-L-glutamate transport via ABC system | ATP [cytosol] + Glycyl-L-glutamate [extracellular space] + Water [cytosol] => ADP [cytosol] + Glycyl-L-glutamate [cytosol] + proton [cytosol] + hydrogenphosphate [cytosol] | several | - | ERR1022443.contigs.RAST.CDS.633 | -
Transport of Glycylleucine by the Apical Pept1 Amino Acid Transporters | Glycylleucine [extracellular space] + proton [extracellular space] => Glycylleucine [cytosol] + proton [cytosol] | several | - | ERR1022443.contigs.RAST.CDS.633 | -
Glycyl-L-methionine transport via ABC system | ATP [cytosol] + Glycyl-L-methionine [extracellular space] + Water [cytosol] => ADP [cytosol] + Glycyl-L-methionine [cytosol] + proton [cytosol] + hydrogenphosphate [cytosol] | several | - | ERR1022443.contigs.RAST.CDS.633 | -
Glycyl-L-phenylalanine transport via ABC system | ATP [cytosol] + Glycylphenylalanine [extracellular space] + Water [cytosol] => ADP [cytosol] + Glycylphenylalanine [cytosol] + proton [cytosol] + hydrogenphosphate [cytosol] | several | - | ERR1022443.contigs.RAST.CDS.633 | -
Glycyl-L-proline transport via ABC system | ATP [cytosol] + Glycylproline [extracellular space] + Water [cytosol] => ADP [cytosol] + Glycylproline [cytosol] + proton [cytosol] + hydrogenphosphate [cytosol] | several | - | ERR1022443.contigs.RAST.CDS.633 | -
Glycyl-L-tyrosine transport via ABC system | ATP [cytosol] + Glycyl-L-tyrosine [extracellular space] + Water [cytosol] => ADP [cytosol] + Glycyl-L-tyrosine [cytosol] + proton [cytosol] + hydrogenphosphate [cytosol] | several | - | ERR1022443.contigs.RAST.CDS.633 | -
oxidized glutathione irreversible uniport | Oxidized glutathione [extracellular space] => Oxidized glutathione [cytosol] | several | - | - | -
H2O Transport via Diffusion | Water [extracellular space] <=> Water [cytosol] | several | - | - | -
Heme transport via ABC system | ATP [cytosol] + Water [cytosol] + Protoheme [extracellular space] => ADP [cytosol] + proton [cytosol] + Protoheme [cytosol] + hydrogenphosphate [cytosol] | several | 3.6.3.41 | - | -
Mercury (Hg+2) ABC transporter | ATP [cytosol] + Water [cytosol] + Hg2+ [cytosol] => ADP [cytosol] + proton [cytosol] + Hg2+ [extracellular space] + hydrogenphosphate [cytosol] | several | - | ERR1022443.contigs.RAST.CDS.279 or ERR1022443.contigs.RAST.CDS.662 or ERR1022443.contigs.RAST.CDS.2653 or ERR1022443.contigs.RAST.CDS.2448 or ERR1022443.contigs.RAST.CDS.3190 | -
L-histidine reversible transport via proton symport | proton [extracellular space] + L-histidine [extracellular space] <=> proton [cytosol] + L-histidine [cytosol] | several | - | - | -
Hypoxanthine Transport | Hypoxanthine [extracellular space] <=> Hypoxanthine [cytosol] | several | - | ERR1022443.contigs.RAST.CDS.2092 | -
L-isoleucine reversible transport via proton symport | proton [extracellular space] + L-isoleucine [extracellular space] <=> proton [cytosol] + L-isoleucine [cytosol] | several | - | ERR1022443.contigs.RAST.CDS.894 | -
lactose transport via ABC system (import) | ATP [cytosol] + Water [cytosol] + Lactose [extracellular space] => ADP [cytosol] + proton [cytosol] + Lactose [cytosol] + hydrogenphosphate [cytosol] | several | - | unknown genes and ERR1022443.contigs.RAST.CDS.939 | -
L-leucine reversible transport via proton symport | proton [extracellular space] + L-leucine [extracellular space] <=> proton [cytosol] + L-leucine [cytosol] | several | - | ERR1022443.contigs.RAST.CDS.894 | -
maltohexaose transport via ABC system | ATP [cytosol] + Water [cytosol] + Maltohexaose [extracellular space] => ADP [cytosol] + proton [cytosol] + Maltohexaose [cytosol] + hydrogenphosphate [cytosol] | several | - | ERR1022443.contigs.RAST.CDS.3239 or (ERR1022443.contigs.RAST.CDS.143 or ERR1022443.contigs.RAST.CDS.2860 or ERR1022443.contigs.RAST.CDS.2399 or ERR1022443.contigs.RAST.CDS.2936 or ERR1022443.contigs.RAST.CDS.1465) | -
Maltotriose transport via ABC system | ATP [cytosol] + Water [cytosol] + maltotriose [extracellular space] => ADP [cytosol] + proton [cytosol] + maltotriose [cytosol] + hydrogenphosphate [cytosol] | several | 3.6.3 | (ERR1022443.contigs.RAST.CDS.2860 or ERR1022443.contigs.RAST.CDS.143 or ERR1022443.contigs.RAST.CDS.2936 or ERR1022443.contigs.RAST.CDS.2399 or ERR1022443.contigs.RAST.CDS.1465) and ERR1022443.contigs.RAST.CDS.3239 and unknown genes | -
maltose transport via ABC system | ATP [cytosol] + Water [cytosol] + Maltose [extracellular space] => ADP [cytosol] + proton [cytosol] + Maltose [cytosol] + hydrogenphosphate [cytosol] | several | 3.6.3.19 | ((ERR1022443.contigs.RAST.CDS.2592 or ERR1022443.contigs.RAST.CDS.1534) and (ERR1022443.contigs.RAST.CDS.2591 or ERR1022443.contigs.RAST.CDS.2859 or ERR1022443.contigs.RAST.CDS.2288) and (ERR1022443.contigs.RAST.CDS.2590 or ERR1022443.contigs.RAST.CDS.2289)) or ERR1022443.contigs.RAST.CDS.1646 or unknown genes and ERR1022443.contigs.RAST.CDS.939) or (ERR1022443.contigs.RAST.CDS.3239 and (ERR1022443.contigs.RAST.CDS.1465 or ERR1022443.contigs.RAST.CDS.2399 or ERR1022443.contigs.RAST.CDS.2936 or ERR1022443.contigs.RAST.CDS.2860 or ERR1022443.contigs.RAST.CDS.143) and unknown gene) | -
L-methionyl-L-alanine transport via ABC system | ATP [cytosol] + Water [cytosol] + L-methionyl-L-alanine [extracellular space] => ADP [cytosol] + proton [cytosol] + L-methionyl-L-alanine [cytosol] + hydrogenphosphate [cytosol] | several | - | ERR1022443.contigs.RAST.CDS.633 | -
L-methionine reversible transport via proton symport | proton [extracellular space] + L-methionine [extracellular space] <=> proton [cytosol] + L-methionine [cytosol] | several | - | - | -
Menaquinone secretion (menaquinone 7) | Menaquinone 7 [extracellular space] => Menaquinone 7 [cytosol] | several | - | - | -
manganese transport in via proton symport | proton [extracellular space] + Mn2+ [extracellular space] => proton [cytosol] + Mn2+ [cytosol] | several | - | - | -
Sodium Proton Antiporter (H:Na Is 1:1) | proton [extracellular space] + Sodium [cytosol] <=> proton [cytosol] + Sodium [extracellular space] | several | - | ERR1022443.contigs.RAST.CDS.599 or (unknown gene and ERR1022443.contigs.RAST.CDS.599) | -
Transport of Ammonium ion | Ammonium [extracellular space] <=> Ammonium [cytosol] | several | 3.2.1.18 | - | -
O2 transport in via diffusion | O2 [extracellular space] => O2 [cytosol] | several | - | - | -
Octadecanoate transport via proton symport | proton [extracellular space] + octadecanoate (n-C18:0) [extracellular space] => proton [cytosol] + octadecanoate (n-C18:0) [cytosol] | several | - | - | -
Lead (Pb+2) ABC transporter | ATP [cytosol] + Water [cytosol] + Lead [cytosol] => ADP [cytosol] + proton [cytosol] + Lead [extracellular space] + hydrogenphosphate [cytosol] | several | - | ERR1022443.contigs.RAST.CDS.3190 or ERR1022443.contigs.RAST.CDS.279 or ERR1022443.contigs.RAST.CDS.2448 or ERR1022443.contigs.RAST.CDS.2653 or ERR1022443.contigs.RAST.CDS.662 | -
L-phenylalanine reversible transport via proton symport | proton [extracellular space] + L-phenylalanine [extracellular space] <=> proton [cytosol] + L-phenylalanine [cytosol] | several | - | - | -
phosphate transport via ABC system | ATP [cytosol] + Water [cytosol] + hydrogenphosphate [extracellular space] => ADP [cytosol] + proton [cytosol] + 2 hydrogenphosphate [cytosol] | several | 3.6.3.27 | ERR1022443.contigs.RAST.CDS.2175 and ERR1022443.contigs.RAST.CDS.2176 and ERR1022443.contigs.RAST.CDS.2174 and ERR1022443.contigs.RAST.CDS.2173 | -
PIt6b irreversible | proton [extracellular space] + hydrogenphosphate [extracellular space] => proton [cytosol] + hydrogenphosphate [cytosol] | several | - | ERR1022443.contigs.RAST.CDS.493 | -
PIt7ir | 3 Sodium [extracellular space] + hydrogenphosphate [extracellular space] => 3 Sodium [cytosol] + hydrogenphosphate [cytosol] | several | - | ERR1022443.contigs.RAST.CDS.1587 | -
Pantothenate transport via ECF transporter | ATP [cytosol] + Water [cytosol] + (R)-Pantothenate [extracellular space] => ADP [cytosol] + proton [cytosol] + hydrogenphosphate [cytosol] + (R)-Pantothenate [cytosol] | several | - | - | -
Diphosphate export via proton symport | proton [cytosol] + Diphosphate [cytosol] => proton [extracellular space] + Diphosphate [extracellular space] | several | - | ERR1022443.contigs.RAST.CDS.493 | -
proline transporter | Sodium [extracellular space] + L-proline [extracellular space] <=> Sodium [cytosol] + L-proline [cytosol] | several | - | ERR1022443.contigs.RAST.CDS.2058 or ERR1022443.contigs.RAST.CDS.2664 | -
putrescine transport in via proton symport | proton [extracellular space] + Putrescine [extracellular space] => proton [cytosol] + Putrescine [cytosol] | several | - | - | -
riboflavin transport in via proton symport reversible | proton [extracellular space] + Riboflavin [extracellular space] <=> proton [cytosol] + Riboflavin [cytosol] | several | - | ERR1022443.contigs.RAST.CDS.1552 | -
L-serine reversible transport via proton symport | proton [extracellular space] + L-serine [extracellular space] <=> proton [cytosol] + L-serine [cytosol] | several | - | - | -
Siroheme transport via ABC system | ATP [cytosol] + Water [cytosol] + Siroheme [extracellular space] => ADP [cytosol] + proton [cytosol] + hydrogenphosphate [cytosol] + Siroheme [cytosol] | several | - | - | -
sulfate transport in via proton symport | proton [extracellular space] + sulfate [extracellular space] <=> proton [cytosol] + sulfate [cytosol] | several | - | - | -
spermidine transport via ABC system | ATP [cytosol] + Water [cytosol] + Spermidine [extracellular space] => ADP [cytosol] + proton [cytosol] + hydrogenphosphate [cytosol] + Spermidine [cytosol] | several | 3.6.3.31 | - | -
succinate transport via proton symport | proton [extracellular space] + Succinate [extracellular space] <=> proton [cytosol] + Succinate [cytosol] | several | - | - | -
Thymidine Transport in via Proton Symport Reversible | proton [extracellular space] + Thymidine [extracellular space] <=> proton [cytosol] + Thymidine [cytosol] | several | - | - | -
thiamine transport via ABC system | ATP [cytosol] + Water [cytosol] + Thiamin [extracellular space] => ADP [cytosol] + proton [cytosol] + hydrogenphosphate [cytosol] + Thiamin [cytosol] | several | - | ERR1022443.contigs.RAST.CDS.236 and ERR1022443.contigs.RAST.CDS.233 and unknown gene | -
Tetradecanoate transport via proton symport | proton [extracellular space] + tetradecanoate (n-C14:0) [extracellular space] => proton [cytosol] + tetradecanoate (n-C14:0) [cytosol] | several | - | - | -
L-tyrosine reversible transport via proton symport | proton [extracellular space] + L-tyrosine [extracellular space] <=> proton [cytosol] + L-tyrosine [cytosol] | several | - | - | -
uracil transport in via proton symport reversible | proton [extracellular space] + uracil [extracellular space] <=> proton [cytosol] + uracil [cytosol] | several | - | ERR1022443.contigs.RAST.CDS.3176 | -
L-valine reversible transport via proton symport | proton [extracellular space] + L-valine [extracellular space] <=> proton [cytosol] + L-valine [cytosol] | several | - | ERR1022443.contigs.RAST.CDS.894 | -
zinc transport via ABC system | ATP [cytosol] + Water [cytosol] + Zinc [extracellular space] => ADP [cytosol] + proton [cytosol] + hydrogenphosphate [cytosol] + Zinc [cytosol] | several | 3.6.3.5 | unknown gene and ERR1022443.contigs.RAST.CDS.2519 and unknown gene | -
Major Facilitator(MFS) TCDB:2.A.1.14.6 | Chloride [extracellular space] <=> Chloride [cytosol] | several | - | - | -
Copper transport via ABC system | ATP [cytosol] + Cu2+ [extracellular space] + Water [cytosol] => ADP [cytosol] + Cu2+ [cytosol] + proton [cytosol] + hydrogenphosphate [cytosol] | several | 3.6.3.4 | ERR1022443.contigs.RAST.CDS.3190 or ERR1022443.contigs.RAST.CDS.2653 or ERR1022443.contigs.RAST.CDS.2448 or ERR1022443.contigs.RAST.CDS.662 or ERR1022443.contigs.RAST.CDS.279 | -
Copper export via ATPase | ATP [cytosol] + Cu2+ [cytosol] + Water [cytosol] => ADP [cytosol] + Cu2+ [extracellular space] + proton [cytosol] + hydrogenphosphate [cytosol] | several | 3.6.3, 3.6.3.4 | ERR1022443.contigs.RAST.CDS.3190 or ERR1022443.contigs.RAST.CDS.2448 or ERR1022443.contigs.RAST.CDS.2653 or ERR1022443.contigs.RAST.CDS.662 or ERR1022443.contigs.RAST.CDS.279 | -
H+/K+ Gastric/Non-Gastric P-ATPase And ABC ATPase | ATP [cytosol] + Water [cytosol] + potassium [extracellular space] => ADP [cytosol] + proton [extracellular space] + potassium [cytosol] + hydrogenphosphate [cytosol] | several | 3.6.3.10, 3.6.3.12 | ERR1022443.contigs.RAST.CDS.2618 or ERR1022443.contigs.RAST.CDS.2617 or ERR1022443.contigs.RAST.CDS.2619 | -
potassium transport via uniport reversible (facilitated diffusion) | potassium [extracellular space] <=> potassium [cytosol] | several | - | - | -
potassium proton antiporter irreversible | proton [extracellular space] + potassium [cytosol] => proton [cytosol] + potassium [extracellular space] | several | - | ERR1022443.contigs.RAST.CDS.1320 or ERR1022443.contigs.RAST.CDS.1010 or (ERR1022443.contigs.RAST.CDS.1318 or ERR1022443.contigs.RAST.CDS.1319 or ERR1022443.contigs.RAST.CDS.1011) | -
magnesium transport via ABC system | ATP [cytosol] + Water [cytosol] + magnesium [extracellular space] => ADP [cytosol] + proton [cytosol] + magnesium [cytosol] + hydrogenphosphate [cytosol] | several | 3.6.3.2 | - | -
magnesium transport in/out via permease (no H+) | magnesium [cytosol] <=> magnesium [extracellular space] | several | - | ERR1022443.contigs.RAST.CDS.1187 | -

Genes: ERR1022443.contigs.RAST.CDS.633, ERR1022443.contigs.RAST.CDS.2591, ERR1022443.contigs.RAST.CDS.2859, ERR1022443.contigs.RAST.CDS.2288, ERR1022443.contigs.RAST.CDS.1534, ERR1022443.contigs.RAST.CDS.2592, ERR1022443.contigs.RAST.CDS.2590, ERR1022443.contigs.RAST.CDS.2289, ERR1022443.contigs.RAST.CDS.1646, ERR1022443.contigs.RAST.CDS.616, ERR1022443.contigs.RAST.CDS.1795, ERR1022443.contigs.RAST.CDS.662, ERR1022443.contigs.RAST.CDS.2653, ERR1022443.contigs.RAST.CDS.2448, ERR1022443.contigs.RAST.CDS.279, ERR1022443.contigs.RAST.CDS.3190, ERR1022443.contigs.RAST.CDS.1187, ERR1022443.contigs.RAST.CDS.1792, ERR1022443.contigs.RAST.CDS.1584, ERR1022443.contigs.RAST.CDS.1137, ERR1022443.contigs.RAST.CDS.1945, ERR1022443.contigs.RAST.CDS.363, ERR1022443.contigs.RAST.CDS.1782, ERR1022443.contigs.RAST.CDS.2618, ERR1022443.contigs.RAST.CDS.2617, ERR1022443.contigs.RAST.CDS.2619, ERR1022443.contigs.RAST.CDS.2092, ERR1022443.contigs.RAST.CDS.894, ERR1022443.contigs.RAST.CDS.1320, ERR1022443.contigs.RAST.CDS.1010, ERR1022443.contigs.RAST.CDS.1318, ERR1022443.contigs.RAST.CDS.1319, ERR1022443.contigs.RAST.CDS.1011, ERR1022443.contigs.RAST.CDS.939, ERR1022443.contigs.RAST.CDS.3239, ERR1022443.contigs.RAST.CDS.143, ERR1022443.contigs.RAST.CDS.2860, ERR1022443.contigs.RAST.CDS.2399, ERR1022443.contigs.RAST.CDS.2936, ERR1022443.contigs.RAST.CDS.1465, ERR1022443.contigs.RAST.CDS.599, ERR1022443.contigs.RAST.CDS.2175, ERR1022443.contigs.RAST.CDS.2176, ERR1022443.contigs.RAST.CDS.2174, ERR1022443.contigs.RAST.CDS.2173, ERR1022443.contigs.RAST.CDS.493, ERR1022443.contigs.RAST.CDS.1587, ERR1022443.contigs.RAST.CDS.2058, ERR1022443.contigs.RAST.CDS.2664, ERR1022443.contigs.RAST.CDS.1552, ERR1022443.contigs.RAST.CDS.236, ERR1022443.contigs.RAST.CDS.233, ERR1022443.contigs.RAST.CDS.3176, ERR1022443.contigs.RAST.CDS.2519